Atrazine degradation in Lactobacillus crispatus
Subsystem of Lactobacillus crispatus strain UMNLC4 (Tjmoutinho/Lactobacillus), a genome-scale metabolic model of Lactobacillus crispatus. It holds 4 reactions and 3 genes.
The model file names no subsystems; reactions are grouped by the subsystem or pathway that their identifiers have in BiGG, VMH, KEGG or MetaCyc, so a group may be only a fragment of its pathway.

reaction | equation | compartment | EC | gene rule | PMID
rxn04779 | H2O + H+ + Cyromazine <-> NH3 + N-Cyclopropylammeline | cytosol | 3.5.4.- | 47770__SBML_DOTESBML_DOT__peg_._325 | -
rxn04780 | H2O + H+ + N-Cyclopropylammeline <-> NH3 + N-Cyclopropylammelide | cytosol | 3.5.4.- | 47770__SBML_DOTESBML_DOT__peg_._325 | -
rxn04781 | H2O + H+ + N-Cyclopropylammelide <-> Cyanuric acid + Cyclopropylamine | cytosol | 3.5.4.- | 47770__SBML_DOTESBML_DOT__peg_._325 | -
biuret amidohydrolase | H2O + Biuret <-> NH3 + Allophanate | cytosol | 3.5.1.84 | 47770__SBML_DOTESBML_DOT__peg_._1737 or 47770__SBML_DOTESBML_DOT__peg_._754 | -

Genes: 47770__SBML_DOTESBML_DOT__peg_._325, 47770__SBML_DOTESBML_DOT__peg_._1737, 47770__SBML_DOTESBML_DOT__peg_._754